Sulfur cycle - Burkholderia aenigmatica
KEGG pathway baen01320
Organism: Burkholderia aenigmatica (Prokaryotes > Bacteria > Betaproteobacteria > Burkholderia)
The steps and any description are KEGG's general ones. This genome's genes are matched to them by orthology.
Class: Pathway map

Assimilatory sulfate reduction, sulfate => H2S (module M00176, complete in this genome):
Step 1: Sulfate => Adenylyl sulfate. ATP + Sulfate <=> Diphosphate + Adenylyl sulfate (R00529, EC 2.7.7.4). Catalysed by bifunctional enzyme CysN/CysC: cysN (L3V59_12505); sulfate adenylyltransferase subunit 1: L3V59_14300; sulfate adenylyltransferase subunit 2: cysD (L3V59_12500), cysD (L3V59_14305).
Step 2: Adenylyl sulfate => 3'-Phosphoadenylyl sulfate. ATP + Adenylyl sulfate <=> ADP + 3'-Phosphoadenylyl sulfate (R00509, EC 2.7.1.25). Catalysed by bifunctional enzyme CysN/CysC: cysN.
Step 3: 3'-Phosphoadenylyl sulfate => Sulfite. Thioredoxin + 3'-Phosphoadenylyl sulfate <=> Thioredoxin disulfide + Sulfite + Adenosine 3',5'-bisphosphate (R02021, EC 1.8.4.8). Catalysed by phosphoadenosine phosphosulfate reductase: L3V59_14310.
Step 4: Sulfite => Hydrogen sulfide. Hydrogen sulfide + 3 NADP+ + 3 H2O <=> Sulfite + 3 NADPH + 3 H+ (R00858, EC 1.8.1.2). Catalysed by sulfite reductase (NADPH) flavoprotein alpha-component: L3V59_22290; sulfite reductase (NADPH) hemoprotein beta-component: L3V59_14320, L3V59_22170.

Further reactions:
- Hydrogen sulfide => L-Cysteine. O-Acetyl-L-serine + Hydrogen sulfide <=> L-Cysteine + Acetate (R00897, EC 2.5.1.47). Catalysed by cysteine synthase: L3V59_09715.

Modules complete in this genome:
- Cysteine biosynthesis, serine => cysteine (M00021)
- Assimilatory sulfate reduction, sulfate => H2S (M00176)
